Path2Models BMID000000142042: Aminobenzoate degradation
Organism: Streptococcus gallolyticus (strain UCN34)
2 reactions and 2 genes.
The model assigns no subsystems; reactions are grouped by the KEGG pathway of their KEGG reaction, so a group may be only a fragment of its pathway. Arrows are two-way because the pipeline did not curate directions.

1. 4-Nitrophenyl phosphate phosphohydrolase, EC 3.1.3.1, 3.1.3.2, 3.1.3.41
   H2O + 4-nitrophenyl phosphate <=> H(+) + 4-nitrophenolate + phosphate  (intracellular)
   Genes: GALLO_1449
   KEGG R03024

2. Benzoyl phosphate phosphohydrolase, EC 3.6.1.7
   H2O + Benzoyl phosphate <=> 2 H(+) + benzoate + phosphate  (intracellular)
   Genes: GALLO_1813
   KEGG R01421

Genes: GALLO_1449, GALLO_1813